AGORA2 Streptococcus pneumoniae 2070109: Folate metabolism
Organism: Streptococcus pneumoniae 2070109
23 reactions and 17 genes.

1. 4-amino-4-deoxychorismate synthase (ADCS), EC 2.6.1.85
   chorismate + L-glutamine -> 4-amino-4-deoxychorismate + L-glutamate  (cytosol)
   Genes: 914132.3.1652_21.peg or 914132.3.610_22.peg

2. 4-aminobenzoate synthase (ADCL), EC 4.1.3.38
   4-amino-4-deoxychorismate -> 4-Aminobenzoate + H+ + Pyruvate  (cytosol)
   Genes: 914132.3.610_22.peg

3. dihydropteroate synthase (DHPS), EC 2.5.1.15
   2-Amino-4-hydroxy-6-hydroxymethyl-7,8-dihydropteridine + 4-Aminobenzoate -> Dihydropteroate + H2O  (cytosol)
   Genes: AMCSP04_RS04450

4. dihydrofolate synthase (DHFS), EC 6.3.2.12
   ATP + Dihydropteroate + L-glutamate -> ADP + 7,8-Dihydrofolate + H+ + phosphate  (cytosol)
   Genes: 914132.3.179_11_19.peg or 914132.3.273_11_19.peg

5. dihydrofolate reductase (DHFOR2), EC 1.5.1.3
   7,8-Dihydrofolate + NADP+ <-> Folate + NADPH  (cytosol)
   Genes: AMCSP04_RS09835

6. Dihydrofolate Reductase (DHFR), EC 1.5.1.3
   7,8-Dihydrofolate + H+ + NADPH <-> NADP+ + 5,6,7,8-Tetrahydrofolate  (cytosol)
   Genes: 914132.3.1441_12.peg

7. TetrahydrofolateL-glutamate gamma-ligase (ADP-forming) (FPGS_tm), EC 6.3.2.17
   ATP + L-glutamate + 5,6,7,8-Tetrahydrofolate -> ADP + H+ + phosphate + Tetrahydrofolyl-[Glu](2)  (cytosol)
   Genes: 914132.3.179_11_19.peg or 914132.3.273_11_19.peg

8. Formate-Tetrahydrofolate Ligase (FTHFL), EC 6.3.2.17
   ATP + Formate + 5,6,7,8-Tetrahydrofolate -> 10-Formyltetrahydrofolate + ADP + phosphate  (cytosol)
   Genes: AMCSP04_RS09090

9. Folylpolyglutamate Synthetase (10Fthf) (FPGS7), EC 6.3.2.17
   10-Formyltetrahydrofolate + ATP + 4 L-glutamate -> 10-formyltetrahydrofolate-[Glu](5) + ADP + 3 H2O + H+ + phosphate  (cytosol)
   Genes: (AMCSP04_RS04005 or AMCSP04_RS04455) and (AMCSP04_RS04005 or AMCSP04_RS04455)

10. Methenyltetrahydrofolate Cyclohydrolase (MTHFC), EC 3.5.4.9
   H2O + 5,10-Methenyltetrahydrofolate <-> 10-Formyltetrahydrofolate + H+  (cytosol)
   Genes: AMCSP04_RS09090 or (AMCSP04_RS06825 and AMCSP04_RS06825)

11. dihydropteroate synthase (FOLD3), EC 2.5.1.15
   2-Amino-4-hydroxy-6-hydroxymethyl-7,8-dihydropteridine diphosphate + 4-Aminobenzoate -> Dihydropteroate + Diphosphate  (cytosol)
   Genes: 914132.3.272.peg

12. Meso-diaminopimelate D-dehydrogenase (DAPMDH), EC 1.4.1.16
   meso-2,6-Diaminoheptanedioate + H2O + NADP+ <-> H+ + L-2-Amino-6-oxopimelate + NADPH + Ammonium  (cytosol)
   Genes: 914132.3.1805.peg

13. Dihydroneopterin triphosphate pyrophosphatase (DNTPPA), EC 3.6.1.-
   7,8-dihydroneopterin 3-triphosphate(4-) + H2O -> Dihydroneopterin monophosphate + H+ + Diphosphate  (cytosol)

14. Dihydroneopterin monophosphate dephosphorylase (DNMPPA), EC 3.6.1.-
   Dihydroneopterin monophosphate + H2O -> Dihydroneopterin + phosphate  (cytosol)

15. dihydroneopterin aldolase (DHNPA), EC 4.1.2.25
   Dihydroneopterin -> 2-Amino-4-hydroxy-6-hydroxymethyl-7,8-dihydropteridine + glycolaldehyde  (cytosol)
   Genes: 914132.3.275_7.peg

16. 2-amino-4-hydroxy-6-hydroxymethyldihydropteridine diphosphokinase (HPPK), EC 2.7.6.3
   2-Amino-4-hydroxy-6-hydroxymethyl-7,8-dihydropteridine + ATP -> 2-Amino-4-hydroxy-6-hydroxymethyl-7,8-dihydropteridine diphosphate + AMP + H+  (cytosol)
   Genes: 914132.3.275_7.peg

17. 5-Formethyltetrahydrofolate Cyclo-Ligase (FTHFCL), EC 6.3.3.2
   5-formyltetrahydrofolate(2-) + ATP -> ADP + 5,10-Methenyltetrahydrofolate + phosphate  (cytosol)
   Genes: AMCSP04_RS12260

18. Methylenetetrahydrofolate Dehydrogenase (NADP) (MTHFD), EC 1.5.1.5
   5,10-Methylenetetrahydrofolate + NADP+ <-> 5,10-Methenyltetrahydrofolate + NADPH  (cytosol)
   Genes: AMCSP04_RS06825 and AMCSP04_RS06825

19. methylenetetrahydrofolate reductase NADPH2 (METFR), EC 1.5.1.20
   5-Methyltetrahydrofolate + NADP+ <-> 2 H+ + 5,10-Methylenetetrahydrofolate + NADPH  (cytosol)
   Genes: AMCSP04_RS05590

20. GTP 7, 8-8, 9-Dihydrolase (r0120), EC 3.5.4.16
   GTP + H2O -> Formamidopyrimidine nucleoside triphosphate  (cytosol)
   Genes: AMCSP04_RS04460

21. Formamidopyrimidine Nucleoside Triphosphate 7, 8-8, 9-Dihydrolase (r0775), EC 3.5.4.16
   Formamidopyrimidine nucleoside triphosphate + H2O -> 2,5-Diaminopyrimidine nucleoside triphosphate + Formate + H+  (cytosol)
   Genes: AMCSP04_RS04460

22. GTP 7, 8-8, 9-Dihydrolase (r0777), EC 3.5.4.16
   2,5-Diaminopyrimidine nucleoside triphosphate -> 2,5-Diamino-6-(5-triphosphoryl-3,4-trihydroxy-2-oxopentyl)- amino-4-oxopyrimidine  (cytosol)
   Genes: AMCSP04_RS04460

23. 2-Amino-4-Hydroxy-6- (Erythro-1, 2, 3-Trihydroxypropyl) Dihydropteridine Triphosphate 7, 8-8, 9-Dihydrolase (r0708), EC 3.5.4.16
   7,8-dihydroneopterin 3-triphosphate(4-) + H2O -> 2,5-Diamino-6-(5-triphosphoryl-3,4-trihydroxy-2-oxopentyl)- amino-4-oxopyrimidine  (cytosol)
   Genes: AMCSP04_RS04460